Pantothenate and CoA biosynthesis in Homo sapiens
Subsystem of MCF7_ecModel_deletions_AcCoA (SysBioChalmers/EnzymeConstrained_humanModels), a genome-scale metabolic model of Homo sapiens. It holds 19 reactions and 16 genes.

1. (arm) (arm_HMR_4714)
   ATP + pantetheine -> pmet_HMR_4714  (cytosol)
   Genes: PANK3 or PANK2 or PANK1 or PANK4 or ENSG00000253861

2. (arm) (arm_HMR_4715)
   ATP + pantetheine -> pmet_HMR_4715  (mitochondria)
   Genes: PANK3 or PANK2 or PANK1 or PANK4 or ENSG00000253861

3. (arm) (arm_HMR_4716)
   N-pantothenoylcysteine -> pmet_HMR_4716  (cytosol)
   Genes: GCDH or SYCE2

4. (arm) (arm_HMR_4718)
   ATP + pantothenate -> pmet_HMR_4718  (cytosol)
   Genes: PANK3 or PANK2 or PANK1 or PANK4 or ENSG00000253861

5. (No1) (HMR_4723No1)
   CTP [cytosol] + cysteine [cytosol] + D-4-phosphopantothenate [cytosol] + 0.000524109 prot_Q9HAB8 [extracellular] -> (R)-4-phosphopantothenoyl-cysteine [cytosol] + CMP [cytosol] + PPi [cytosol]
   Genes: PPCS

6. (No1) (HMR_4725No1)
   (R)-4-phosphopantothenoyl-cysteine [cytosol] + 9.57854e-05 prot_Q96CD2 [extracellular] -> CO2 [cytosol] + phosphopantetheine [cytosol]
   Genes: PPCDC

7. (No1) (HMR_4727No1)
   ATP [cytosol] + phosphopantetheine [cytosol] + 6.10903e-05 prot_Q13057 [extracellular] -> dephospho-CoA [cytosol] + PPi [cytosol]
   Genes: COASY

8. (No1) (HMR_3871No1)
   ATP [cytosol] + dephospho-CoA [cytosol] + 6.10903e-05 prot_Q13057 [extracellular] -> ADP [cytosol] + CoA [cytosol]
   Genes: COASY

9. (No1) (HMR_4732No1)
   dephospho-CoA [cytosol] + H2O [cytosol] + 4.2735e-07 prot_P22413 [extracellular] -> AMP [cytosol] + phosphopantetheine [cytosol]
   Genes: ENPP1

10. (reversible) (No1) (HMR_4727_REVNo1)
   dephospho-CoA [cytosol] + PPi [cytosol] + 5.72384e-05 prot_Q13057 [extracellular] -> ATP [cytosol] + phosphopantetheine [cytosol]
   Genes: COASY

11. (arm) (arm_HMR_4730)
   (R)-4-phosphopantothenoyl-cysteine + ADP -> pmet_HMR_4730  (cytosol)
   Genes: PANK3 or PANK2 or PANK1 or PANK4 or ENSG00000253861

12. (arm) (arm_HMR_4731)
   (R)-4-phosphopantothenoyl-cysteine + ADP -> pmet_HMR_4731  (mitochondria)
   Genes: PANK3 or PANK2 or PANK1 or PANK4 or ENSG00000253861

13. (No1) (HMR_4733No1)
   (R)-4-phosphopantothenoyl-cysteine [mitochondria] + 9.57854e-05 prot_Q96CD2 [extracellular] -> CO2 [mitochondria] + phosphopantetheine [mitochondria]
   Genes: PPCDC

14. (No1) (HMR_4734No1)
   ATP [mitochondria] + phosphopantetheine [mitochondria] + 6.10903e-05 prot_Q13057 [extracellular] -> dephospho-CoA [mitochondria] + PPi [mitochondria]
   Genes: COASY

15. (No1) (HMR_4058No1)
   ATP [mitochondria] + dephospho-CoA [mitochondria] + 6.10903e-05 prot_Q13057 [extracellular] -> ADP [mitochondria] + CoA [mitochondria]
   Genes: COASY

16. (reversible) (arm) (arm_HMR_4730_REV)
   ATP + N-pantothenoylcysteine -> pmet_HMR_4730_REV  (cytosol)
   Genes: PANK3 or PANK2 or PANK1 or PANK4 or ENSG00000253861

17. (reversible) (arm) (arm_HMR_4731_REV)
   ATP + N-pantothenoylcysteine -> pmet_HMR_4731_REV  (mitochondria)
   Genes: PANK3 or PANK2 or PANK1 or PANK4 or ENSG00000253861

18. HMR_4498, EC 3.1.4.14
   [ACP] + H2O -> apo-[ACP] + phosphopantetheine  (cytosol)
   Genes: ACP3 or ACP1 or PXYLP1 or ACP6

19. (No1) (HMR_4500No1)
   apo-[ACP] [cytosol] + CoA [cytosol] + 9.92063e-05 prot_Q9NRN7 [extracellular] -> [ACP] [cytosol] + PAP [cytosol]
   Genes: AASDHPPT